Ascorbate and aldarate metabolism in Lacticaseibacillus casei
Subsystem of Lactobacillus casei strain Lc1542 (Tjmoutinho/Lactobacillus), a genome-scale metabolic model of Lacticaseibacillus casei. It holds 3 reactions and 3 genes.
The model file names no subsystems; reactions are grouped by the subsystem or pathway that their identifiers have in BiGG, VMH, KEGG or MetaCyc, so a group may be only a fragment of its pathway.

reaction | equation | compartment | EC | gene rule | PMID
rxn03887_c: galactarate hydro-lyase (5-dehydro-4-deoxy-D-glucarate-forming) | D-Mucic acid → H2O + 5-Dehydro-4-deoxy-D-glucarate | cytosol | 4.2.1.42 | 1582__SBML_DOT0SBML_DOT__peg_._1612 | -
rxn07492_c: L-ascorbate 6-phosphate lactonase | H2O + L-Ascorbate 6-phosphate → 3-keto-L-gulonate-6-phosphate | cytosol | 3.1.1.- | 1582__SBML_DOT0SBML_DOT__peg_._2892 | -
rxn07493_c: rxn07493 | Phosphate + H+ + GDP-L-galactose ⇌ GDP + L-Galactose 1-phosphate | cytosol | 2.7.7.-, 2.7.7.69 | 1582__SBML_DOT0SBML_DOT__peg_._1783 | -